# Arginine biosynthesis - Shigella boydii Sb227 (serotype 4)
KEGG pathway sbo00220
Organism: Shigella boydii Sb227 (serotype 4) (Prokaryotes > Bacteria > Enterobacteria > Shigella)
Derived from the reference map by orthology, which does not show that the pathway is active here.
Class: Metabolism > Amino acid metabolism

[Ornithine biosynthesis, glutamate => ornithine (module M00028, complete in this genome)]
(1) L-Glutamate => N-Acetyl-L-glutamate. Acetyl-CoA + L-Glutamate <=> CoA + N-Acetyl-L-glutamate (R00259, EC 2.3.1.1). Catalysed by amino-acid N-acetyltransferase: argA (SBO_2708).
(2) N-Acetyl-L-glutamate => N-Acetyl-L-glutamate 5-phosphate. ATP + N-Acetyl-L-glutamate <=> ADP + N-Acetyl-L-glutamate 5-phosphate (R02649, EC 2.7.2.8). Catalysed by acetylglutamate kinase: argB (SBO_3978).
(3) N-Acetyl-L-glutamate 5-phosphate => N-Acetyl-L-glutamate 5-semialdehyde. N-Acetyl-L-glutamate 5-semialdehyde + Orthophosphate + NADP+ <=> N-Acetyl-L-glutamate 5-phosphate + NADPH + H+ (R03443, EC 1.2.1.38). Catalysed by N-acetyl-gamma-glutamyl-phosphate reductase: argC (SBO_3977).
(4) N-Acetyl-L-glutamate 5-semialdehyde => N-Acetylornithine. N-Acetylornithine + 2-Oxoglutarate <=> N-Acetyl-L-glutamate 5-semialdehyde + L-Glutamate (R02283, EC 2.6.1.11). Catalysed by acetylornithine/N-succinyldiaminopimelate aminotransferase: argD (SBO_3341).
(5) N-Acetylornithine => L-Ornithine. N-Acetylornithine + H2O <=> Acetate + L-Ornithine (R00669, EC 3.5.1.16). Catalysed by acetylornithine deacetylase: argE (SBO_3976).

[Arginine biosynthesis, ornithine => arginine (module M00844, complete in this genome)]
(1) Carbamoyl phosphate + L-Ornithine => L-Citrulline. Carbamoyl phosphate + L-Ornithine <=> Orthophosphate + L-Citrulline (R01398, EC 2.1.3.3). Catalysed by ornithine carbamoyltransferase: argI (SBO_4188).
(2) L-Citrulline + L-Aspartate => N-(L-Arginino)succinate. ATP + L-Citrulline + L-Aspartate <=> AMP + Diphosphate + N-(L-Arginino)succinate (R01954, EC 6.3.4.5). Catalysed by argininosuccinate synthase: argG (SBO_3210).
(3) N-(L-Arginino)succinate => L-Arginine + Fumarate. N-(L-Arginino)succinate <=> Fumarate + L-Arginine (R01086, EC 4.3.2.1). Catalysed by argininosuccinate lyase: argH (SBO_3979).

[Further reactions]
- N-Acetyl-L-citrulline => L-Citrulline. N-Acetyl-L-citrulline + H2O <=> Acetate + L-Citrulline (R09107, EC 3.5.1.16). Catalysed by acetylornithine deacetylase: argE.
- Ammonia => L-Glutamine. ATP + L-Glutamate + Ammonia <=> ADP + Orthophosphate + L-Glutamine (R00253, EC 6.3.1.2). Catalysed by glutamine synthetase: glnA (SBO_3882).
- Ammonia <=> Carbamoyl phosphate. ATP + Ammonia + HCO3- <=> ADP + Carbamoyl phosphate + H2O (R00150, EC 2.7.2.2). Catalysed by carbamate kinase: yqeA (SBO_3110).
- L-Glutamate <=> Ammonia. L-Glutamate + NADP+ + H2O <=> 2-Oxoglutarate + Ammonia + NADPH + H+ (R00248, EC 1.4.1.4). Catalysed by glutamate dehydrogenase (NADP+): gdhA (SBO_1328).
- L-Glutamine => Ammonia. L-Glutamine + H2O <=> L-Glutamate + Ammonia (R00256, EC 3.5.1.2). Catalysed by glutaminase: ybaS (SBO_0387).
- 2-Oxoglutarate => L-Glutamate. L-Alanine + 2-Oxoglutarate <=> Pyruvate + L-Glutamate (R00258, EC 2.6.1.2). Catalysed by alanine-synthesizing transaminase: SBO_2323.
- 2-Oxoglutarate => L-Glutamate. L-Aspartate + 2-Oxoglutarate <=> Oxaloacetate + L-Glutamate (R00355, EC 2.6.1.1). Catalysed by aspartate aminotransferase: aspC (SBO_2219).

[Modules complete in this genome]
- Ornithine biosynthesis, glutamate => ornithine (M00028)
- Arginine biosynthesis, ornithine => arginine (M00844)
